. (ModelSEED/MicrobiomeNotebooks): Transport
Organism: Olsenella uli DSM 7084
82 reactions and 101 genes.
The model file names no subsystems; reactions are grouped by the subsystem or pathway that their identifiers have in BiGG, VMH, KEGG or MetaCyc, so a group may be only a fragment of its pathway.

1. Lead (Pb+2) ABC transporter (rxn10344_c0)
   H2O [cytosol] + ATP [cytosol] + Pb [cytosol] => ADP [cytosol] + Phosphate [cytosol] + H+ [cytosol] + Pb [extracellular]
   Genes: JJBAFO_02080 or JJBAFO_06215 or JJBAFO_06280

2. phosphate ABC transporter permease protein (rxn11268_c0)
   PPi [cytosol] + H+ [cytosol] => PPi [extracellular] + H+ [extracellular]
   Genes: JJBAFO_06035 or JJBAFO_07130

3. salicin transport via PEP:Pyr PTS (rxn05647_c0)
   Phosphoenolpyruvate [cytosol] + Salicin [extracellular] <=> Pyruvate [cytosol] + Salicin-6P [cytosol]
   Genes: JJBAFO_00035

4. D-glucosamine transport via PEP:Pyr PTS (rxn05569_c0)
   Phosphoenolpyruvate [cytosol] + GLUM [extracellular] <=> Pyruvate [cytosol] + D-Glucosamine phosphate [cytosol]
   Genes: JJBAFO_00035

5. D-fructose transport via PEP:Pyr PTS (rxn05560_c0)
   Phosphoenolpyruvate [cytosol] + D-Fructose [extracellular] <=> Pyruvate [cytosol] + D-fructose-1-phosphate [cytosol]
   Genes: JJBAFO_00035

6. mannitol transport via PEP:Pyr PTS (rxn05617_c0)
   Phosphoenolpyruvate [cytosol] + D-Mannitol [extracellular] <=> Pyruvate [cytosol] + D-mannitol-1-phosphate [cytosol]
   Genes: JJBAFO_03635 and JJBAFO_00035

7. maltose transport via PEP:Pyr PTS (rxn05607_c0)
   Phosphoenolpyruvate [cytosol] + Maltose [extracellular] <=> Pyruvate [cytosol] + maltose-6-phosphate [cytosol]
   Genes: JJBAFO_06950 and JJBAFO_06950 and JJBAFO_00035

8. sucrose transport via PEP:Pyr PTS (rxn05655_c0)
   Phosphoenolpyruvate [cytosol] + Sucrose [extracellular] <=> Pyruvate [cytosol] + 6-Phosphosucrose [cytosol]
   Genes: JJBAFO_01795 and JJBAFO_01795 and JJBAFO_00035

9. Galactitol transport via PEP:Pyr PTS (rxn05567_c0)
   Phosphoenolpyruvate [cytosol] + Dulcose [extracellular] <=> Pyruvate [cytosol] + Galactitol 1-phosphate [cytosol]
   Genes: JJBAFO_01985 and JJBAFO_01990 and (JJBAFO_01935 or JJBAFO_01980 or JJBAFO_03420 or JJBAFO_03910 or JJBAFO_04495) and JJBAFO_00035 and (JJBAFO_01985 or JJBAFO_04490)

10. N-Acetyl-D-glucosamine transport via PEP:Pyr PTS (rxn05485_c0)
   Phosphoenolpyruvate [cytosol] + N-Acetyl-D-glucosamine [extracellular] <=> Pyruvate [cytosol] + N-Acetyl-D-glucosamine 6-phosphate [cytosol]
   Genes: JJBAFO_00035

11. arbutin transport via PEP:Pyr PTS (rxn05501_c0)
   Phosphoenolpyruvate [cytosol] + Ursin [extracellular] <=> Pyruvate [cytosol] + Arbutin-6P [cytosol]
   Genes: JJBAFO_00035

12. D-mannose transport via PEP:Pyr PTS (rxn05610_c0)
   Phosphoenolpyruvate [cytosol] + D-Mannose [extracellular] <=> Pyruvate [cytosol] + D-mannose-6-phosphate [cytosol]
   Genes: JJBAFO_00720 and (JJBAFO_01615 or JJBAFO_07400) and (JJBAFO_00615 or JJBAFO_01610 or JJBAFO_06600 or JJBAFO_07405) and JJBAFO_00725 and (JJBAFO_01605 or JJBAFO_04705 or JJBAFO_06605 or JJBAFO_07410) and JJBAFO_00710 and JJBAFO_00035 and JJBAFO_00710 and (JJBAFO_00615 or JJBAFO_01610 or JJBAFO_06600 or JJBAFO_07405) and JJBAFO_00625 and (JJBAFO_01605 or JJBAFO_04705 or JJBAFO_06605 or JJBAFO_07410) and JJBAFO_00725 and JJBAFO_01620 and JJBAFO_00720 and (JJBAFO_00620 or JJBAFO_00625 or JJBAFO_01615) and JJBAFO_00715 and (JJBAFO_01620 or JJBAFO_07400) and JJBAFO_00715

13. trehalose transport via PEP:Pyr PTS (rxn02005_c0)
   Phosphoenolpyruvate [cytosol] + TRHL [extracellular] <=> Pyruvate [cytosol] + Trehalose 6-phosphate [cytosol]
   Genes: JJBAFO_00035

14. pyruvate reversible transport via proton symport (rxn05469_c0)
   Pyruvate [extracellular] + H+ [extracellular] <=> Pyruvate [cytosol] + H+ [cytosol]

15. Cadmium-translocating P-type ATPase (rxn05516_c0), EC 3.6.3.3, 3.6.3.46, 3.A.3.-.-
   H2O [cytosol] + ATP [cytosol] + Cd2+ [cytosol] => ADP [cytosol] + Phosphate [cytosol] + H+ [cytosol] + Cd2+ [extracellular]
   Genes: JJBAFO_02080 or JJBAFO_06215 or JJBAFO_06280

16. nonpolar-amino-acid-transporting ATPase (rxn05161_c0), EC 3.6.3.22
   H2O [cytosol] + ATP [cytosol] + L-Leucine [extracellular] => ADP [cytosol] + Phosphate [cytosol] + H+ [cytosol] + L-Leucine [cytosol]
   Genes: JJBAFO_00160 and JJBAFO_00165 and JJBAFO_00155 and JJBAFO_00170 and JJBAFO_00150

17. oligopeptide-transporting ATPase (rxn05539_c0), EC 3.6.3.23, 3.A.1.5.-
   H2O [cytosol] + ATP [cytosol] + Cys-Gly [extracellular] => ADP [cytosol] + Phosphate [cytosol] + H+ [cytosol] + Cys-Gly [cytosol]
   Genes: JJBAFO_06385 and (JJBAFO_06370 or JJBAFO_06665)

18. nickel transport via ABC system (rxn05174_c0), EC 3.6.3.24, 7.2.2.i
   H2O [cytosol] + ATP [cytosol] + Ni2+ [extracellular] => ADP [cytosol] + Phosphate [cytosol] + H+ [cytosol] + Ni2+ [cytosol]
   Genes: JJBAFO_06560 and JJBAFO_06550 and JJBAFO_06555

19. hexanesulfonate transport via ABC system (rxn05585_c0)
   H2O [cytosol] + ATP [cytosol] + hexanesulfonate [extracellular] => ADP [cytosol] + Phosphate [cytosol] + H+ [cytosol] + hexanesulfonate [cytosol]
   Genes: JJBAFO_08930

20. potassium irreversible transport via proton symporter (rxn05595_c0), EC 2.A.37.-.-
   H+ [extracellular] + K+ [extracellular] <=> H+ [cytosol] + K+ [cytosol]
   Genes: JJBAFO_01085

21. phosphate-transporting ATPase (rxn05145_c0), EC 3.6.3.27, 3.A.1.7.-, 7.3.2.1
   H2O [cytosol] + ATP [cytosol] + Phosphate [extracellular] => ADP [cytosol] + 2 Phosphate [cytosol] + H+ [cytosol]
   Genes: JJBAFO_00150 or JJBAFO_00155 or JJBAFO_00785 or JJBAFO_00820 or JJBAFO_00825 or JJBAFO_01490 or JJBAFO_02220 or JJBAFO_02560 or JJBAFO_02715 or JJBAFO_02835 or JJBAFO_02840 or JJBAFO_04670 or JJBAFO_04675 or JJBAFO_04685 or JJBAFO_04735 or JJBAFO_05575 or JJBAFO_05585 or JJBAFO_06220 or JJBAFO_06560 or JJBAFO_06740 or JJBAFO_07275

22. zinc transport via ABC system (rxn05150_c0), EC 3.A.1.15.-, 7.2.2.s
   H2O [cytosol] + ATP [cytosol] + Zn2+ [extracellular] => ADP [cytosol] + Phosphate [cytosol] + Zn2+ [cytosol] + H+ [cytosol]
   Genes: JJBAFO_02520 and JJBAFO_02525 and JJBAFO_02515

23. Zn2+:proton symport (rxn43657_c0)
   Zn2+ [extracellular] + H+ [extracellular] <=> Zn2+ [cytosol] + H+ [cytosol]
   Genes: JJBAFO_02550

24. ethanesulfonate transport via ABC system (rxn05552_c0)
   H2O [cytosol] + ATP [cytosol] + ethanesulfonate [extracellular] => ADP [cytosol] + Phosphate [cytosol] + H+ [cytosol] + ethanesulfonate [cytosol]
   Genes: JJBAFO_08930

25. ATP phosphohydrolase (taurine-importing) (rxn05172_c0), EC 3.6.3.36, 3.A.1.17.-
   H2O [cytosol] + ATP [cytosol] + Taurine [extracellular] => ADP [cytosol] + Phosphate [cytosol] + H+ [cytosol] + Taurine [cytosol]
   Genes: JJBAFO_08930

26. 2-dehydro-3-deoxy-D-gluconate transport via proton symport, reversible (rxn05681_c0)
   H+ [extracellular] + 2-keto-3-deoxygluconate [extracellular] <=> H+ [cytosol] + 2-keto-3-deoxygluconate [cytosol]
   Genes: JJBAFO_07910

27. spermidine transport via ABC system (rxn05175_c0), EC 3.6.3.31
   H2O [cytosol] + ATP [cytosol] + Spermidine [extracellular] => ADP [cytosol] + Phosphate [cytosol] + H+ [cytosol] + Spermidine [cytosol]
   Genes: JJBAFO_07165

28. Gly-Cys ABC transporters (rxn12848_c0), EC 3.A.1.5.-
   H2O [cytosol] + ATP [cytosol] + Gly-Cys [extracellular] => ADP [cytosol] + Phosphate [cytosol] + H+ [cytosol] + Gly-Cys [cytosol]
   Genes: (JJBAFO_06380 or JJBAFO_06675) and (JJBAFO_06375 or JJBAFO_06670)

29. putrescine transport via ABC system (rxn05163_c0), EC 3.6.3.31
   H2O [cytosol] + ATP [cytosol] + Putrescine [extracellular] => ADP [cytosol] + Phosphate [cytosol] + H+ [cytosol] + Putrescine [cytosol]
   Genes: JJBAFO_07165

30. riboflavin transport in via proton symport (rxn05645_c0)
   H+ [extracellular] + Riboflavin [extracellular] <=> H+ [cytosol] + Riboflavin [cytosol]
   Genes: JJBAFO_05210

31. ATP phosphohydrolase (polar-amino-acid-importing) (rxn05237_c0), EC 3.6.3.21
   H2O [cytosol] + ATP [cytosol] + L-Cysteine [extracellular] => ADP [cytosol] + Phosphate [cytosol] + H+ [cytosol] + L-Cysteine [cytosol]
   Genes: JJBAFO_04680

32. Maltose-ABC transport (rxn05170_c0), EC 3.6.3.18, 3.6.3.19, 3.A.1.1.-
   H2O [cytosol] + ATP [cytosol] + Maltose [extracellular] => ADP [cytosol] + Phosphate [cytosol] + H+ [cytosol] + Maltose [cytosol]
   Genes: JJBAFO_05565 and JJBAFO_05560

33. L-lactate reversible transport via proton symport (rxn05602_c0)
   H+ [extracellular] + L-Lactate [extracellular] <=> H+ [cytosol] + L-Lactate [cytosol]
   Genes: JJBAFO_07245

34. Isethionate transport via ABC system (rxn05594_c0)
   H2O [cytosol] + ATP [cytosol] + Isethionate [extracellular] => ADP [cytosol] + Phosphate [cytosol] + H+ [cytosol] + Isethionate [cytosol]
   Genes: JJBAFO_08930

35. butanesulfonate transport via ABC system (rxn05512_c0)
   H2O [cytosol] + ATP [cytosol] + butanesulfonate [extracellular] => ADP [cytosol] + Phosphate [cytosol] + H+ [cytosol] + butanesulfonate [cytosol]
   Genes: JJBAFO_08930

36. Inorganic phosphate transporter (rxn05312_c0), EC 2.A.20.-.-
   Phosphate [cytosol] + H+ [cytosol] => Phosphate [extracellular] + H+ [extracellular]
   Genes: JJBAFO_06035 or JJBAFO_07130

37. L-tryptophan transport in via proton symport (rxn05663_c0), EC 2.A.3.1.-
   L-Tryptophan [extracellular] + H+ [extracellular] <=> L-Tryptophan [cytosol] + H+ [cytosol]
   Genes: JJBAFO_02660

38. Proton sodium antiport (rxn05209_c0)
   H+ [cytosol] + Na+ [extracellular] <=> H+ [extracellular] + Na+ [cytosol]
   Genes: JJBAFO_05720 or JJBAFO_05170 or JJBAFO_05720 or JJBAFO_06090

39. Cobalt-ABC transport (rxn05166_c0)
   H2O [cytosol] + ATP [cytosol] + Co2+ [extracellular] => ADP [cytosol] + Phosphate [cytosol] + H+ [cytosol] + Co2+ [cytosol]
   Genes: JJBAFO_05090

40. manganese transport in via proton symport (rxn05618_c0), EC 2.A.55.-.-
   Mn2+ [extracellular] + H+ [extracellular] => Mn2+ [cytosol] + H+ [cytosol]
   Genes: JJBAFO_03720

41. cysteate transport via ABC system (rxn05599_c0)
   H2O [cytosol] + ATP [cytosol] + L-Cysteate [extracellular] => ADP [cytosol] + Phosphate [cytosol] + H+ [cytosol] + L-Cysteate [cytosol]
   Genes: JJBAFO_08930

42. D-glucose transport via PEP:Pyr PTS (rxn05226_c0)
   D-Glucose [extracellular] + Phosphoenolpyruvate [cytosol] => Pyruvate [cytosol] + D-glucose-6-phosphate [cytosol]
   Genes: JJBAFO_00295 and JJBAFO_00035

43. MOPS transport via ABC system (rxn05620_c0)
   H2O [cytosol] + ATP [cytosol] + MOPS [extracellular] => ADP [cytosol] + Phosphate [cytosol] + H+ [cytosol] + MOPS [cytosol]
   Genes: JJBAFO_08930

44. sulfoacetate transport via ABC system (rxn05656_c0)
   H2O [cytosol] + ATP [cytosol] + Sulfoacetate [extracellular] => ADP [cytosol] + Phosphate [cytosol] + H+ [cytosol] + Sulfoacetate [cytosol]
   Genes: JJBAFO_08930

45. ABC-type manganese permease complex (rxn05149_c0), EC 3.6.3.35, 3.A.1.15.-, 7.2.2.c
   H2O [cytosol] + ATP [cytosol] + Mn2+ [extracellular] => ADP [cytosol] + Phosphate [cytosol] + Mn2+ [cytosol] + H+ [cytosol]
   Genes: JJBAFO_02735 and JJBAFO_02745 and JJBAFO_02740

46. methanesulfonate transport via ABC system (rxn05621_c0)
   H2O [cytosol] + ATP [cytosol] + methanesulfonate [extracellular] => ADP [cytosol] + Phosphate [cytosol] + H+ [cytosol] + methanesulfonate [cytosol]
   Genes: JJBAFO_08930

47. ATP phosphohydrolase (polar-amino-acid-importing) (rxn05155_c0), EC 3.6.3.21, 7.4.2.1
   H2O [cytosol] + ATP [cytosol] + L-Glutamine [extracellular] => ADP [cytosol] + Phosphate [cytosol] + L-Glutamine [cytosol] + H+ [cytosol]
   Genes: JJBAFO_05520

48. nonpolar-amino-acid-transporting ATPase (rxn05168_c0), EC 3.6.3.22
   H2O [cytosol] + ATP [cytosol] + L-Valine [extracellular] => ADP [cytosol] + Phosphate [cytosol] + H+ [cytosol] + L-Valine [cytosol]
   Genes: JJBAFO_00160 and JJBAFO_00165 and JJBAFO_00155 and JJBAFO_00170 and JJBAFO_00150

49. thiamine transport via ABC system (rxn05177_c0), EC 7.6.2.p
   H2O [cytosol] + ATP [cytosol] + Thiamin [extracellular] => ADP [cytosol] + Phosphate [cytosol] + H+ [cytosol] + Thiamin [cytosol]
   Genes: JJBAFO_00565 and JJBAFO_00570

50. D-alanyl-D-alanine (DalaDala) transport via ABC system (periplasm) (rxn08098_c0), EC 3.6.3.23
   H2O [cytosol] + ATP [cytosol] + Ala-Ala [extracellular] => ADP [cytosol] + Phosphate [cytosol] + H+ [cytosol] + Ala-Ala [cytosol]
   Genes: JJBAFO_06385 and (JJBAFO_06370 or JJBAFO_06665)

51. Fructose transport via PEP:Pyr PTS (f6p generating) (periplasm) (rxn08535_c0)
   Phosphoenolpyruvate [cytosol] + D-Fructose [extracellular] => Pyruvate [cytosol] + D-fructose-6-phosphate [cytosol]
   Genes: JJBAFO_00720 and JJBAFO_00725 and JJBAFO_00710 and JJBAFO_00710 and JJBAFO_00725 and JJBAFO_00715 and JJBAFO_00720 and JJBAFO_00715

52. Nitrate reductase (Ubiquinol-8) (periplasm) (rxn09001_c0), EC 1.7.99.4
   H+ [extracellular] + Nitrate [cytosol] + Ubiquinol-8 [cytosol] => H2O [cytosol] + Nitrite [cytosol] + Ubiquinone-8 [cytosol]
   Genes: JJBAFO_04075

53. arginine/ornithine antiporter (periplasm) (rxn08153_c0)
   L-Arginine [extracellular] + Ornithine [cytosol] <=> L-Arginine [cytosol] + Ornithine [extracellular]
   Genes: JJBAFO_00845 or JJBAFO_03515 or JJBAFO_08845 or JJBAFO_08855

54. Chloride/proton antiport (rxn08233_c0)
   H+ [cytosol] + 2 Cl- [extracellular] <=> H+ [extracellular] + 2 Cl- [cytosol]
   Genes: JJBAFO_08305

55. Mercury (Hg+2) ABC transporter (periplasm) (rxn08715_c0)
   H2O [cytosol] + ATP [cytosol] + Hg2+ [cytosol] => ADP [cytosol] + Phosphate [cytosol] + H+ [cytosol] + Hg2+ [extracellular]
   Genes: JJBAFO_02080 or JJBAFO_06215 or JJBAFO_06280

56. H2Ot5 (rxn05319_c0)
   H2O [extracellular] <=> H2O [cytosol]

57. Ammonia transport via diffusion (rxn05466_c0)
   NH3 [extracellular] <=> NH3 [cytosol]

58. Tetrathionate transport in via proton symport (rxn05730_c0)
   H+ [extracellular] + Tetrathionate [extracellular] <=> H+ [cytosol] + Tetrathionate [cytosol]

59. acetate reversible transport via proton symport (rxn05488_c0), EC 2.A.1.13.-
   Acetate [extracellular] + H+ [extracellular] <=> Acetate [cytosol] + H+ [cytosol]

60. formate transport in via proton symport (rxn05559_c0)
   Formate [extracellular] + H+ [extracellular] <=> Formate [cytosol] + H+ [cytosol]

61. ATP phosphohydrolase (ferric-ion-transporting) (rxn05195_c0), EC 3.6.3.30, 7.2.2.e
   H2O [cytosol] + ATP [cytosol] + fe3 [extracellular] => ADP [cytosol] + Phosphate [cytosol] + H+ [cytosol] + fe3 [cytosol]

62. O2 transport via diffusion (rxn05468_c0)
   O2 [extracellular] => O2 [cytosol]

63. Methanol diffusion (rxn10570_c0)
   Methanol [extracellular] <=> Methanol [cytosol]

64. CO2 transporter via diffusion (rxn05467_c0)
   CO2 [extracellular] <=> CO2 [cytosol]

65. ethanol transport via diffusion (extracellular to periplasm) (rxn08428_c0)
   Ethanol [cytosol] <=> Ethanol [extracellular]

66. TrnRxn_cpd03662 (rxn39175_c0)
   n-Butanol [cytosol] <=> n-Butanol [extracellular]

67. acetaldehyde transport via diffusion (extracellular to periplasm) (rxn08032_c0)
   Acetaldehyde [cytosol] <=> Acetaldehyde [extracellular]

68. hydrogen transport via diffusion (extracellular to periplasm) (rxn08691_c0)
   H2 [cytosol] <=> H2 [extracellular]

69. D-lactate transport via proton symport (periplasm) (rxn08350_c0)
   H+ [extracellular] + D-Lactate [extracellular] <=> H+ [cytosol] + D-Lactate [cytosol]

70. (R)-Propane-1,2-diol transport via diffusion (extracellular to periplasm) (rxn07919_c0)
   (R)-1,2-Propanediol [cytosol] <=> (R)-1,2-Propanediol [extracellular]

71. h2s transport (periplasm) (rxn08689_c0)
   H2S [cytosol] <=> H2S [extracellular]

72. sulfite transport via diffusion (extracellular to periplasm) (rxn09260_c0)
   Sulfite [cytosol] <=> Sulfite [extracellular]

73. thiosulfate transport via diffusion (extracellular to periplasm) (rxn09330_c0)
   H2S2O3 [cytosol] <=> H2S2O3 [extracellular]

74. melibiose transport in via symport (rxn05612_c0)
   H+ [extracellular] + Melibiose [extracellular] => H+ [cytosol] + Melibiose [cytosol]

75. cytochrome-c reductase (ubiquinol8: 4 protons translocated) (rxn13689_c0), EC 1.10.2.2
   2 H+ [cytosol] + 2 Cytochrome c3+ [cytosol] + Ubiquinol-8 [cytosol] => 4 H+ [extracellular] + 2 Cytochrome c2+ [cytosol] + Ubiquinone-8 [cytosol]

76. sulfate-transporting ATPase (rxn05153_c0), EC 3.6.3.25
   H2O [cytosol] + ATP [cytosol] + Sulfate [extracellular] => ADP [cytosol] + Phosphate [cytosol] + Sulfate [cytosol] + H+ [cytosol]

77. Copper transport via ABC system (rxn10481_c0)
   H2O [cytosol] + ATP [cytosol] + Cu2+ [extracellular] => ADP [cytosol] + Phosphate [cytosol] + Cu2+ [cytosol] + H+ [cytosol]
   Genes: JJBAFO_02080 or JJBAFO_06215 or JJBAFO_06280

78. Copper-transporting ATPase (rxn05528_c0), EC 3.6.3.-, 3.6.3.4, 3.A.3.-.-
   H2O [cytosol] + ATP [cytosol] + Cu2+ [cytosol] => ADP [cytosol] + Phosphate [cytosol] + Cu2+ [extracellular] + H+ [cytosol]
   Genes: JJBAFO_02080 or JJBAFO_06215 or JJBAFO_06280

79. iron (II) transport via ABC system (rxn05555_c0)
   H2O [cytosol] + ATP [cytosol] + Fe2+ [extracellular] => ADP [cytosol] + Phosphate [cytosol] + H+ [cytosol] + Fe2+ [cytosol]
   Genes: JJBAFO_02295 or JJBAFO_06195

80. iron (II) transport via diffusion (extracellular to periplasm) (rxn08475_c0)
   Fe2+ [cytosol] <=> Fe2+ [extracellular]
   Genes: JJBAFO_02295 or JJBAFO_06195 or JJBAFO_02295 or JJBAFO_06195

81. nonpolar-amino-acid-transporting ATPase (rxn05179_c0), EC 3.6.3.22
   H2O [cytosol] + ATP [cytosol] + L-Isoleucine [extracellular] => ADP [cytosol] + Phosphate [cytosol] + H+ [cytosol] + L-Isoleucine [cytosol]
   Genes: JJBAFO_00160 and JJBAFO_00165 and JJBAFO_00155 and JJBAFO_00170 and JJBAFO_00150

82. Branched chain amino acid:H+ symporter (Isoleucine) (rxn05244_c0)
   H+ [cytosol] + L-Isoleucine [cytosol] => H+ [extracellular] + L-Isoleucine [extracellular]

Genes: JJBAFO_02080, JJBAFO_06215, JJBAFO_06280, JJBAFO_06035, JJBAFO_07130, JJBAFO_00035, JJBAFO_00160, JJBAFO_00165, JJBAFO_00155, JJBAFO_00170, JJBAFO_00150, JJBAFO_03635, JJBAFO_06385, JJBAFO_06370, JJBAFO_06665, JJBAFO_06560, JJBAFO_06550, JJBAFO_06555, JJBAFO_08930, JJBAFO_02295, JJBAFO_06195, JJBAFO_06950, JJBAFO_01085, JJBAFO_00785, JJBAFO_00820, JJBAFO_00825, JJBAFO_01490, JJBAFO_02220, JJBAFO_02560, JJBAFO_02715, JJBAFO_02835, JJBAFO_02840, JJBAFO_04670, JJBAFO_04675, JJBAFO_04685, JJBAFO_04735, JJBAFO_05575, JJBAFO_05585, JJBAFO_06220, JJBAFO_06740, JJBAFO_07275, JJBAFO_02520, JJBAFO_02525, JJBAFO_02515, JJBAFO_01795, JJBAFO_01985, JJBAFO_01990, JJBAFO_01935, JJBAFO_01980, JJBAFO_03420, JJBAFO_03910, JJBAFO_04495, JJBAFO_04490, JJBAFO_07910, JJBAFO_07165, JJBAFO_06380, JJBAFO_06675, JJBAFO_06375, JJBAFO_06670, JJBAFO_05210, JJBAFO_04680, JJBAFO_00720, JJBAFO_01615, JJBAFO_07400, JJBAFO_00615, JJBAFO_01610, JJBAFO_06600, JJBAFO_07405, JJBAFO_00725, JJBAFO_01605, JJBAFO_04705, JJBAFO_06605, JJBAFO_07410, JJBAFO_00710, JJBAFO_00625, JJBAFO_01620, JJBAFO_00620, JJBAFO_00715, JJBAFO_05565, JJBAFO_05560, JJBAFO_07245, JJBAFO_02660, JJBAFO_05720, JJBAFO_05170, JJBAFO_06090, JJBAFO_05090, JJBAFO_03720, JJBAFO_00295, JJBAFO_02735, JJBAFO_02745, JJBAFO_02740, JJBAFO_05520, JJBAFO_00565, JJBAFO_00570, JJBAFO_04075, JJBAFO_00845, JJBAFO_03515, JJBAFO_08845, JJBAFO_08855, JJBAFO_08305, JJBAFO_02550